One subsystem of AGORA2 Salmonella enterica subsp enterica serovar Javiana str CFSAN001992, a genome-scale metabolic model of Salmonella enterica subsp enterica serovar Javiana str CFSAN001992, version 2.01: 4 reactions and 7 genes.

- (R)-5-Diphosphomevalonate + ATP => ADP + CO2 + Isopentenyl diphosphate + phosphate in the cytosol. Diphosphomevalonate Decarboxylase, Cytosol, encoded by WP_000137620.1.
- Isopentenyl diphosphate <=> Dimethylallyl diphosphate in the cytosol. Isopentenyl-Diphosphate D-Isomerase (EC 5.3.3.2), encoded by WP_000133994.1 or SEEJ0720_RS30950.
- Farnesyl diphosphate <=> alpha-Farnesene + Diphosphate in the cytosol. (2E,6E)-farnesyl-diphosphate diphosphate-lyase(alpha-farnesene-forming), encoded by SEEJ0720_RS39740 or WP_000918457.1.
- ATP + (R)-mevalonate => (R)-5-phosphonatomevalonate(3-) + ADP + H+ in the cytosol. Mevalonate Kinase (ATP) Cytosol, encoded by WP_001527114.1 or SEEJ0720_RS44465.

Genes: WP_000137620.1, SEEJ0720_RS39740, WP_000918457.1, WP_000133994.1, SEEJ0720_RS30950, WP_001527114.1, SEEJ0720_RS44465

Subsystem: Squalene and cholesterol synthesis